One subsystem of Mada85 (Talon-Jost/SynCom), a genome-scale metabolic model of an organism or community that the file does not name: 9 reactions and 2 genes.

1. alpha-D-Glucose 1-phosphate 1,6-phosphomutase, EC 5.4.2.2, 2.7.5.1
   Glucose-1-phosphate ⇌ D-glucose-6-phosphate  (cytosol)
   Genes: gnl_DSMZ_unitig_0_quiver_consensus_2338819_2337404 or gnl_DSMZ_unitig_0_quiver_consensus_2406976_2408379

2. D-glucose-6-phosphate aldose-ketose-isomerase, EC 5.3.1.9
   D-glucose-6-phosphate ⇌ D-fructose-6-phosphate  (cytosol)

3. beta-D-Glucose 6-phosphate ketol-isomerase, EC 5.3.1.9
   beta-D-Glucose 6-phosphate ⇌ D-fructose-6-phosphate  (cytosol)

4. alpha-D-Glucose 6-phosphate ketol-isomerase, EC 5.3.1.9
   D-glucose-6-phosphate ⇌ beta-D-Glucose 6-phosphate  (cytosol)

5. alpha-D-glucose 1,6-phosphomutase, EC 5.4.2.2, 2.7.5.1
   Glucose-1-phosphate ⇌ beta-D-Glucose 6-phosphate  (cytosol)
   Genes: gnl_DSMZ_unitig_0_quiver_consensus_2338819_2337404 or gnl_DSMZ_unitig_0_quiver_consensus_2406976_2408379

6. D-Ribose 1,5-phosphomutase, EC 5.4.2.2, 2.7.5.1
   Ribose 1-phosphate ⇌ ribose-5-phosphate  (cytosol)
   Genes: gnl_DSMZ_unitig_0_quiver_consensus_2338819_2337404 or gnl_DSMZ_unitig_0_quiver_consensus_2406976_2408379

7. alpha-D-Hexose 1-phosphate 1,6-phosphomutase, EC 5.4.2.2, 2.7.5.1
   alpha-D-Hexose 1-phosphate ⇌ alpha-D-Hexose 6-phosphate  (cytosol)
   Genes: gnl_DSMZ_unitig_0_quiver_consensus_2338819_2337404 or gnl_DSMZ_unitig_0_quiver_consensus_2406976_2408379

8. D-Ribose 1,5-phosphomutase, EC 5.4.2.2, 2.7.5.1
   Ribose 1-phosphate ⇌ alpha-D-Ribose 5-phosphate  (cytosol)
   Genes: gnl_DSMZ_unitig_0_quiver_consensus_2338819_2337404 or gnl_DSMZ_unitig_0_quiver_consensus_2406976_2408379

9. alpha-D-Glucose 6-phosphate ketol-isomerase, EC 5.3.1.9
   6-O-phosphonato-alpha-D-glucopyranose ⇌ 6-O-phosphonato-beta-D-fructofuranose  (cytosol)

Subsystem: sucrose degradation II (sucrose synthase)